Phenylalanine metabolism in Gardnerella vaginalis
Subsystem of 2702.337 (emmamglass/bacterialvaginosis_interactions), a genome-scale metabolic model of Gardnerella vaginalis. It holds 6 reactions and 8 genes.
The model file names no subsystems; reactions are grouped by the subsystem or pathway that their identifiers have in BiGG, VMH, KEGG or MetaCyc, so a group may be only a fragment of its pathway.
The model names genes by KEGG entries, such as bpsl:WS57_11065. These are probably homologs, not this organism's own genes.

reaction | equation | compartment | EC | gene rule | PMID
N-Benzoylglycine amidohydrolase | Hippurate + H2O <=> Glycine + Benzoate | cytosol | 3.5.1.32 | bpsl:WS57_11065 | -
Acetaldehyde Dehydrogenase (Acetylating) | NAD + CoA + Acetaldehyde <=> NADH + Acetyl-CoA + H+ | cytosol | 1.2.1.10 | gvh:HMPREF9231_0240 | -
Phenylpyruvate keto-enol-isomerase | Phenylpyruvate <=> enol-Phenylpyruvate | cytosol | 5.3.2.1 | sye:Syncc9902_1470 | -
2-phenylacetamide amidohydrolase | 2-Phenylacetamide + H2O + H+ <=> NH3 + PACT | cytosol | 3.5.1.4 | lagg:B0E33_10030 or vei:Veis_0353 | -
Phenylacetate-Coa Ligase | PACT + ATP + CoA => Phenylacetyl-CoA + PPi + AMP + 2 H+ | cytosol | 6.2.1.30 | dwd:DSCW_47150 | -
Phenylalanine Transaminase | L-Glutamate + Phenylpyruvate <=> 2-Oxoglutarate + L-Phenylalanine | cytosol | 2.6.1.1, 2.6.1.5, 2.6.1.57 | gvh:HMPREF9231_0222 or gvg:HMPREF0421_20325 | -

Genes: bpsl:WS57_11065, gvh:HMPREF9231_0240, sye:Syncc9902_1470, dwd:DSCW_47150, lagg:B0E33_10030, vei:Veis_0353, gvh:HMPREF9231_0222, gvg:HMPREF0421_20325